One subsystem of 1383068.3 (emmamglass/PATHGENN), a genome-scale metabolic model of Campylobacter jejuni subsp. jejuni 00-2544: 6 reactions and 11 genes.
The model file names no subsystems; reactions are grouped by the subsystem or pathway that their identifiers have in BiGG, VMH, KEGG or MetaCyc, so a group may be only a fragment of its pathway.
The model names genes by KEGG entries, such as mae:Maeo_0506. These are probably homologs, not this organism's own genes.

1. reduced ferredoxin:dinitrogen oxidoreductase (ATP-hydrolysing), EC 1.18.6.1
   N2 + 16 H2O + 16 ATP + 8 Reducedferredoxin <-> 16 ADP + 16 Phosphate + 2 NH3 + 6 H+ + 8 Oxidizedferredoxin + H2  (cytosol)
   Genes: mae:Maeo_0506 or ctyk:CTK_C16040

2. ethylnitronate:oxygen 2-oxidoreductase (nitrite-forming), EC 1.13.12.16
   Ethylnitronate + FMNH2 + O2 + H+ <-> Acetaldehyde + Nitrite + H2O + FMN  (cytosol)
   Genes: cje:Cj1270c

3. ammonium-hydroxide:NADP+ oxidoreductase, EC 1.7.1.4
   3 NADH + 4 H+ + Nitrite -> NH4OH + H2O + 3 NAD  (cytosol)
   Genes: splu:LK06_009210 or aprs:BI364_15200

4. ammonia:ferricytochrome-c oxidoreductase, EC 1.7.2.2
   6 Cytochrome c3+ + 2 H2O + NH3 <-> 6 Cytochrome c2+ + 7 H+ + Nitrite  (cytosol)
   Genes: cju:C8J_1276 or cje:Cj1357c

5. Nitrile aminohydrolase, EC 3.5.5.1, 3.5.5.2, 3.5.5.5
   R-CN + 2 H2O <-> Carboxylic acid + NH3  (cytosol)
   Genes: cji:CJSA_0999

6. ATP:carbamate phosphotransferase, EC 2.7.2.2
   Carbamate + ATP <-> ADP + Carbamoylphosphate  (cytosol)
   Genes: cje:Cj1494c or cjej:N564_00263 or haxi:HAALTHF_04080n

Genes: mae:Maeo_0506, ctyk:CTK_C16040, cje:Cj1270c, splu:LK06_009210, aprs:BI364_15200, cju:C8J_1276, cje:Cj1357c, cji:CJSA_0999, cje:Cj1494c, cjej:N564_00263, haxi:HAALTHF_04080n

Subsystem: Nitrogen metabolism